# Folate biosynthesis - Cycloclasticus sp. PY97N
KEGG pathway cyy00790
Organism: Cycloclasticus sp. PY97N (Prokaryotes > Bacteria > other Gammaproteobacteria > Cycloclasticus)
The steps and any description are KEGG's general ones. This genome's genes are matched to them by orthology.
Only part of this genome's gene assignments is listed here.
Class: Metabolism > Metabolism of cofactors and vitamins

## PreQ1 biosynthesis, GTP => 7-Aminomethyl-7-deazaguanine (module M00988, complete in this genome)
1. GTP => Formamidopyrimidine nucleoside triphosphate. GTP + H2O <=> Formamidopyrimidine nucleoside triphosphate (R00428, EC 3.5.4.16). Catalysed by GTP cyclohydrolase IA: folE (CPC19_09065); GTP cyclohydrolase IB: CPC19_05615.
2. Formamidopyrimidine nucleoside triphosphate => 2,5-Diaminopyrimidine nucleoside triphosphate. Formamidopyrimidine nucleoside triphosphate + H2O <=> 2,5-Diaminopyrimidine nucleoside triphosphate + Formate (R05046, EC 3.5.4.16). Catalysed by GTP cyclohydrolase IA: folE; GTP cyclohydrolase IB: CPC19_05615.
3. 2,5-Diaminopyrimidine nucleoside triphosphate <=> 2,5-Diamino-6-(5'-triphosphoryl-3',4'-trihydroxy-2'-oxopentyl)-amino-4-oxopyrimidine (R05048, EC 3.5.4.16). Catalysed by GTP cyclohydrolase IA: folE; GTP cyclohydrolase IB: CPC19_05615.
4. 2,5-Diamino-6-(5'-triphosphoryl-3',4'-trihydroxy-2'-oxopentyl)-amino-4-oxopyrimidine => 7,8-Dihydroneopterin 3'-triphosphate. 7,8-Dihydroneopterin 3'-triphosphate + H2O <=> 2,5-Diamino-6-(5'-triphosphoryl-3',4'-trihydroxy-2'-oxopentyl)-amino-4-oxopyrimidine (R04639, EC 3.5.4.16). Catalysed by GTP cyclohydrolase IA: folE; GTP cyclohydrolase IB: CPC19_05615.
5. 7,8-Dihydroneopterin 3'-triphosphate => 6-Carboxy-5,6,7,8-tetrahydropterin. 7,8-Dihydroneopterin 3'-triphosphate + H2O <=> 6-Carboxy-5,6,7,8-tetrahydropterin + Acetaldehyde + Triphosphate (R09959, EC 4.1.2.50). Catalysed by 6-pyruvoyltetrahydropterin/6-carboxytetrahydropterin synthase: queD (CPC19_10280).
6. 6-Carboxy-5,6,7,8-tetrahydropterin => 7-Carboxy-7-carbaguanine. 6-Carboxy-5,6,7,8-tetrahydropterin <=> 7-Carboxy-7-carbaguanine + Ammonia (R10002, EC 4.3.99.3). Catalysed by 7-carboxy-7-deazaguanine synthase: CPC19_10680.
7. 7-Carboxy-7-carbaguanine => 7-Cyano-7-carbaguanine. 2 ATP + Ammonia + 7-Carboxy-7-carbaguanine <=> 2 AMP + 2 Diphosphate + 7-Cyano-7-carbaguanine (R09978, EC 6.3.4.20). Catalysed by 7-cyano-7-deazaguanine synthase: queC (CPC19_10675).
8. 7-Cyano-7-carbaguanine => 7-Aminomethyl-7-carbaguanine. Reaction R07605.

## Molybdenum cofactor biosynthesis, GTP => molybdenum cofactor (module M00880, partly present)
1. GTP => (8S)-3',8-Cyclo-7,8-dihydroguanosine 5'-triphosphate. GTP + S-Adenosyl-L-methionine + Reduced acceptor <=> (8S)-3',8-Cyclo-7,8-dihydroguanosine 5'-triphosphate + 5'-Deoxyadenosine + L-Methionine + Acceptor (R09394, EC 4.1.99.22). Catalysed by GTP 3',8-cyclase: moaA (CPC19_03600).
2. (8S)-3',8-Cyclo-7,8-dihydroguanosine 5'-triphosphate => Precursor Z. (8S)-3',8-Cyclo-7,8-dihydroguanosine 5'-triphosphate + H2O <=> Precursor Z + Diphosphate (R11372, EC 4.6.1.17). Catalysed by cyclic pyranopterin monophosphate synthase: moaC (CPC19_03375).
3. Precursor Z => Molybdopterin. Precursor Z + 2 Thiocarboxy-[sulfur-carrier protein] <=> Molybdopterin + 2 Sulfur-carrier protein (R09395, EC 2.8.1.12). Catalysed by molybdopterin synthase catalytic subunit: CPC19_03385.
4. Molybdopterin => Adenylated molybdopterin. ATP + Molybdopterin <=> Diphosphate + Adenylated molybdopterin (R09726, EC 2.7.7.75). Catalysed by molybdopterin adenylyltransferase: moaB (CPC19_03220).
5. Adenylated molybdopterin => Molybdoenzyme molybdenum cofactor. Reaction R09735.

## Further reactions
  7,8-Dihydroneopterin => 6-(Hydroxymethyl)-7,8-dihydropterin. 7,8-Dihydroneopterin <=> Glycolaldehyde + 6-(Hydroxymethyl)-7,8-dihydropterin (R03504, EC 4.1.2.25). Catalysed by 7,8-dihydroneopterin aldolase/epimerase/oxygenase: folB (CPC19_01030).
  6-(Hydroxymethyl)-7,8-dihydropterin => 6-Hydroxymethyl-7,8-dihydropterin diphosphate. ATP + 6-(Hydroxymethyl)-7,8-dihydropterin <=> AMP + 6-Hydroxymethyl-7,8-dihydropterin diphosphate (R03503, EC 2.7.6.3). Catalysed by 2-amino-4-hydroxy-6-hydroxymethyldihydropteridine diphosphokinase: folK (CPC19_01035), folK (CPC19_10930).
  6-(Hydroxymethyl)-7,8-dihydropterin => Dihydropteroate. 6-(Hydroxymethyl)-7,8-dihydropterin + 4-Aminobenzoate <=> Dihydropteroate + H2O (R03066, EC 2.5.1.15). Catalysed by dihydropteroate synthase: folP (CPC19_05555).
  6-Hydroxymethyl-7,8-dihydropterin diphosphate => Dihydropteroate. 6-Hydroxymethyl-7,8-dihydropterin diphosphate + 4-Aminobenzoate <=> Diphosphate + Dihydropteroate (R03067, EC 2.5.1.15). Catalysed by dihydropteroate synthase: folP.
  GTP => 2,5-Diamino-6-(5-phospho-D-ribosylamino)pyrimidin-4(3H)-one. GTP + 4 H2O <=> Formate + 2,5-Diamino-6-(5-phospho-D-ribosylamino)pyrimidin-4(3H)-one + 2 Orthophosphate (R00425, EC 3.5.4.25). Catalysed by 3,4-dihydroxy 2-butanone 4-phosphate synthase / GTP cyclohydrolase II: ribB (CPC19_04915).
  7,8-Dihydroneopterin 3'-triphosphate => 6-Pyruvoyltetrahydropterin. 7,8-Dihydroneopterin 3'-triphosphate <=> 6-Pyruvoyltetrahydropterin + Triphosphate (R04286, EC 4.2.3.12). Catalysed by 6-pyruvoyltetrahydropterin/6-carboxytetrahydropterin synthase: queD.
  7,8-Dihydroneopterin => 7,8-Dihydroxanthopterin. 7,8-Dihydroneopterin + Oxygen <=> 7,8-Dihydroxanthopterin + Formate + Glycolaldehyde (R11037, EC 1.13.11.81). Catalysed by 7,8-dihydroneopterin aldolase/epimerase/oxygenase: folB.
  7,8-Dihydroneopterin <=> 7,8-Dihydromonapterin (R11073, EC 5.1.99.8). Catalysed by 7,8-dihydroneopterin aldolase/epimerase/oxygenase: folB.
  4-Amino-4-deoxychorismate => 4-Aminobenzoate. 4-Amino-4-deoxychorismate <=> 4-Aminobenzoate + Pyruvate (R05553, EC 4.1.3.38). Catalysed by 4-amino-4-deoxychorismate lyase: CPC19_05990.

## Modules complete in this genome
  PreQ1 biosynthesis, GTP => 7-Aminomethyl-7-deazaguanine (M00988)
